Starch and sucrose metabolism in an organism or community that the file does not name
Subsystem of gapfilled_cpd00087_c0 (C-CoMP-STC/GEM-mit1002), a genome-scale metabolic model of an organism or community that the file does not name. It holds 9 reactions and 7 genes.
The model file names no subsystems; reactions are grouped by the subsystem or pathway that their identifiers have in BiGG, VMH, KEGG or MetaCyc, so a group may be only a fragment of its pathway.

reaction | equation | compartment | EC | gene rule | PMID
maltose glucohydrolase | H2O + Maltose => 2 D-Glucose | cytosol | 3.2.1.20 | 2796 | -
Amylomaltase (maltotetraose) | Maltose + Maltotetraose <=> D-Glucose + Maltopentaose | cytosol | 2.4.1.25, 2.4.1.8, 3.2.1.20 | 2317 | -
Maltose:phosphate 1-beta-D-glucosyltransferase | Phosphate + Maltose <=> D-Glucose + beta-D-Glucose 1-phosphate | cytosol | 2.4.1.8 | 1473 | -
Amylomaltase (maltopentaose) | Maltose + Maltopentaose <=> D-Glucose + Maltohexaose | cytosol | 2.4.1.25, 2.4.1.8, 3.2.1.20 | 2317 | -
Amylomaltase (maltotriose) | Maltose + Amylotriose <=> D-Glucose + Maltotetraose | cytosol | 2.4.1.25, 2.4.1.8, 3.2.1.20 | 2317 | -
alpha,alpha-Trehalose glucohydrolase | H2O + TRHL <=> 2 D-Glucose | cytosol | 3.2.1.28 | 340 | -
beta-D-Glucose 1-phosphate 1,6-phosphomutase | beta-D-Glucose 1-phosphate <=> beta-D-Glucose 6-phosphate | cytosol | 5.4.2.6 | - | -
sucrose:phosphate alpha-D-glucosyltransferase | Phosphate + Sucrose <=> D-Fructose + Glucose-1-phosphate | cytosol | 2.4.1.7 | 2422 | -
ATP:alpha-D-glucose-1-phosphate adenylyltransferase | ATP + Glucose-1-phosphate => PPi + ADPglucose | cytosol | 2.7.7.27 | 1597 or 968 | -

Genes: 2796, 2317, 1597, 968, 1473, 340, 2422